Cardiolipin Biosynthesis CL(15:1(11Z)/16:1(9Z)/16:1(11Z)/23:1(11Z)) (SMP0011208, PW012066)

Organism: Saccharomyces cerevisiae
Category: Metabolic

Description
The biosynthesis of cardiolipin (CL) begins in the endoplasmic reticulum. Glycerone phosphate interacts with an NADPH resulting in the release of NADP and glycerol 3-phosphate. Glycerol 3-phosphate reacts with glycerol-3-phosphate O-acyltransferase resulting in the release of 1-acyl-sn-glycerol 3-phosphate (lysophosphatidic acid or LysoPA). The resulting compound reacts with an acyl-CoA via lysophosphatidate acyltransferase, resulting in the release of a phosphatidic acid (PA or 1,2-diacyl-sn-glycerol 3-phosphate). Phosphatidic acid is transported to the mitochondrial outer membrane. Once in, it gets transported into the mitochondrial inner membrane. The phosphatidic acid reacts with cytidine triphosphate through a phosphatidate cytidyltransferase resulting in the release of a CDP-diacylglycerol (CDP-DG). The resulting compound reacts with a glycerol 3-phosphate through a CDP-diacylglycerol-glycerol-3-phosphate 3-phosphatidyltransferase resulting in the release of cytidine monophosphate and phosphatidylglycerophosphate (PGP). PGP reacts with phosphatidylglycerophosphatase GEP4 resulting in the release of phosphatidylglycerol (PG). PG reacts with a CDP-DG through a cardiolipin synthase resulting in the release of CL and cytidine monophosphate. Cardiolipin remodelling begins with the removal of an acyl chain to form 1-monolysocardiolipin (1-MLCL) via the lipase Cld1p. This is followed by the enzyme Taz1p transferring an acyl chain from a phospholipid (e.g. phosphatidylcholine) to reform cardiolipin.

Steps
1. Hydrogen Ion + Glycerone phosphate + NADPH => NADP + Glycerol 3-phosphate
2. (2E)-Hexadecenoyl-CoA + Glycerol 3-phosphate => Coenzyme A + 1-palmitoylglycerol 3-phosphate; catalyst: Glycerol-3-phosphate O-acyltransferase (GPT2, SCT1)
3. Palmityl-CoA + 1-palmitoylglycerol 3-phosphate => Coenzyme A + PA(15:1(11Z)/16:1(9Z)); catalyst: oleoyl-CoA: lysophosphatidate acyltransferase (LOA1, ALE1, TGL4, SLC1, TGL5)
4. Transport: PA(15:1(11Z)/16:1(9Z)) [Mitochondrial Outer Membrane] => PA(15:1(11Z)/16:1(9Z)) [Inner Membrane]; transporter: Ups1/Mdm35p heterodimer (UPS1, MDM35)
5. Transport: PA(15:1(11Z)/16:1(9Z)) [Endoplasmic Reticulum] => PA(15:1(11Z)/16:1(9Z)) [Mitochondrial Outer Membrane]; transporter: ERMES COMPLEX (MMM1, MDM12, MDM10, MDM34)
6. PA(15:1(11Z)/16:1(9Z)) + Cytidine triphosphate + Hydrogen Ion => CDP-DG(15:1(11Z)/16:1(9Z)) + Pyrophosphate; catalyst: Phosphatidate cytidylyltransferase (CDS1, TAM41); EC 2.7.7.41
7. CDP-DG(15:1(11Z)/16:1(9Z)) + Glycerol 3-phosphate => Cytidine monophosphate + Hydrogen Ion + PGP(15:1(11Z)/16:1(9Z)); catalyst: CDP-diacylglycerol--glycerol-3-phosphate 3-phosphatidyltransferase (PGS1); EC 2.7.8.5
8. Water + PGP(15:1(11Z)/16:1(9Z)) => PG(15:1(11Z)/16:1(9Z)) + Phosphate; catalyst: Phosphatidylglycerophosphatase GEP4, mitochondrial (GEP4); EC 3.1.3.27
9. CDP-DG(16:1(11Z)/23:1(11Z)) + PG(15:1(11Z)/16:1(9Z)) => Cytidine monophosphate + Hydrogen Ion + CL(15:1(11Z)/16:1(9Z)/16:1(11Z)/23:1(11Z)); catalyst: Cardiolipin synthase (CMP-forming) (CRD1); EC 2.7.8.41
10. CL(15:1(11Z)/16:1(9Z)/16:1(11Z)/23:1(11Z)) => CL(15:1(11Z)/16:1(9Z)/16:1(11Z)/23:1(11Z)) (the change is not specified)
11. CL(15:1(11Z)/16:1(9Z)/16:1(11Z)/23:1(11Z)) => 1-MLCL(0:0/16:0/16:0/16:0); catalyst: lipase Cldp1 (CENPK1137D_3078)
12. 1-MLCL(0:0/16:0/16:0/16:0) => 2-MLCL(16:0/16:0/16:0/0:0)
13. 2-MLCL(16:0/16:0/16:0/0:0) => 2-MLCL(16:0/16:0/16:0/0:0) (the change is not specified)
14. 2-MLCL(16:0/16:0/16:0/0:0) => CL(15:1(11Z)/16:1(9Z)/16:1(11Z)/23:1(11Z)); catalyst: transacylase Taz1p (CENPK1137D_1833)

Proteins
Glycerol-3-phosphate O-acyltransferase 2 (GPT2, P36148); Glycerol-3-phosphate O-acyltransferase 1 (SCT1, P32784); acyl-CoA:lyso-phospholipid acyltransferase (ALE1, Q08548); Probable 1-acyl-sn-glycerol-3-phosphate acyltransferase (SLC1, P33333); Lipase 4 (TGL4, P36165); Lysophosphatidic acid:oleoyl-CoA acyltransferase 1 (LOA1, Q06508); Lipase 5 (TGL5, Q12043); CDP-diacylglycerol--glycerol-3-phosphate 3-phosphatidyltransferase (PGS1, P25578); Phosphatidate cytidylyltransferase, mitochondrial (TAM41, P53230); Phosphatidylglycerophosphatase GEP4, mitochondrial (GEP4, P38812); Protein UPS1, mitochondrial (UPS1, Q05776); Mitochondrial distribution and morphology protein 34 (MDM34, P53083); Phosphatidate cytidylyltransferase (CDS1, P38221); Mitochondrial distribution and morphology protein 35 (MDM35, O60200); Maintenance of mitochondrial morphology protein 1 (MMM1, P41800); Mitochondrial distribution and morphology protein 10 (MDM10, P18409); Mitochondrial distribution and morphology protein 12 (MDM12, Q92328); Cardiolipin synthase (CMP-forming) (CRD1, Q07560); lipase Cldp1 (CENPK1137D_3078, N1P9W4); transacylase Taz1p (CENPK1137D_1833, N1NWI7)

Metabolites
(2E)-Hexadecenoyl-CoA; 1-MLCL(0:0/16:0/16:0/16:0); 1-palmitoylglycerol 3-phosphate; 2-MLCL(16:0/16:0/16:0/0:0); CDP-DG(15:1(11Z)/16:1(9Z)); CDP-DG(16:1(11Z)/23:1(11Z)); CL(15:1(11Z)/16:1(9Z)/16:1(11Z)/23:1(11Z)); Coenzyme A; Cytidine monophosphate; Cytidine triphosphate; Glycerol 3-phosphate; Glycerone phosphate; Hydrogen Ion; NADP; NADPH; PA(15:1(11Z)/16:1(9Z)); PG(15:1(11Z)/16:1(9Z)); PGP(15:1(11Z)/16:1(9Z)); Palmityl-CoA; Phosphate; Pyrophosphate; Water